1162717.3 (emmamglass/ProbioticsAndWomensHealth): Amino sugar and nucleotide sugar metabolism
Organism: Pseudostreptobacillus hongkongensis
14 reactions and 16 genes.
The model file names no subsystems; reactions are grouped by the subsystem or pathway that their identifiers have in BiGG, VMH, KEGG or MetaCyc, so a group may be only a fragment of its pathway.
The model names genes by KEGG entries, such as smf:Smon_0407. These are probably homologs, not this organism's own genes.

reaction | equation | compartment | EC | gene rule | PMID
rxn15746_c: Protein-N(pai)-phosphohistidine:sugar N(pai)-phosphotransferase | N-Acetylmuramate + Protein N-pros-phosphohistidine <-> Protein histidine + 2-acetamido-3-O-[(1R)-1-carboxylatoethyl]-2-deoxy-6-O-phosphonato-beta-D-glucopyranose | cytosol | 2.7.1.69 | smf:Smon_0407 | -
rxn15535_c: Protein-N(pai)-phosphohistidine:sugar N(pai)-phosphotransferase | N-Acetyl-beta-D-glucosamine + Protein N-pros-phosphohistidine <-> N-Acetyl-D-glucosamine 6-phosphate + Protein histidine | cytosol | 2.7.1.69 | fpd:CTM68_05740 or prd:F7984_16780 | -
rxn15745_c: N-Acetylmuramate 6-Phosphate Hydro-Lyase (N-Acetyl-D-Glucosamine 6-Phosphate Forming) | 2-acetamido-3-O-[(1R)-1-carboxylatoethyl]-2-deoxy-6-O-phosphonato-beta-D-glucopyranose + H2O <-> D-Lactate + N-Acetyl-D-glucosamine 6-phosphate | cytosol | 4.2.1.126 | lgo:JCM16774_0736 | -
rxn01506_c: N-Acetyl-D-glucosamine 6-phosphate 2-epimerase | N-Acetyl-D-glucosamine 6-phosphate <-> N-Acetylmannosamine 6-phosphate | cytosol | 5.1.3.9 | smf:Smon_1049 | -
rxn01484_c: N-Acetyl-D-glucosamine-6-phosphate amidohydrolase | H2O + N-Acetyl-D-glucosamine 6-phosphate <-> Acetate + D-Glucosamine phosphate | cytosol | 3.5.1.25 | smf:Smon_1247 | -
rxn15061_c: D-Glucosamine-6-Phosphate Aminohydrolase (Ketol Isomerizing) | D-Glucosamine phosphate + H2O <-> NH3 + 6-O-phosphonato-beta-D-fructofuranose | cytosol | 3.5.99.6 | smf:Smon_1208 | -
rxn32450_c: Phosphoglucosamine Mutase | D-Glucosamine phosphate <-> D-Glucosamine1-phosphate | cytosol | 5.4.2.10 | smf:Smon_0586 | -
rxn30020_c: Glucosamine-1-Phosphate N-Acetyltransferase | Acetyl-CoA + D-Glucosamine1-phosphate -> CoA + H+ + N-Acetyl-D-glucosamine1-phosphate | cytosol | 2.3.1.157 | smf:Smon_1438 | -
rxn30068_c: Udp-N-Acetylglucosamine Diphosphorylase | N-Acetyl-D-glucosamine1-phosphate + UTP <-> UDP-N-acetylglucosamine + PPi | cytosol | 2.7.7.23 | smf:Smon_1438 | -
rxn00461_c: Phosphoenolpyruvate:Udp-N-Acetyl-D-Glucosamine 1-Carboxyvinyl-Transferase | UDP-N-acetylglucosamine + Phosphoenolpyruvate -> UDP-N-acetylglucosamine enolpyruvate + Phosphate | cytosol | 2.5.1.7 | smf:Smon_0361 | -
rxn02285_c: UDP-N-acetylmuramate:NADP+ oxidoreductase | NADP + UDP-MurNAc <-> NADPH + H+ + UDP-N-acetylglucosamine enolpyruvate | cytosol | 1.1.1.158, 1.3.1.98 | smf:Smon_0090 | -
rxn02284_c: UDP-N-acetylmuramate:NADP+ oxidoreductase | UDP-MurNAc + NAD <-> NADH + H+ + UDP-N-acetylglucosamine enolpyruvate | cytosol | 1.1.1.158, 1.3.1.98 | smf:Smon_0090 | -
rxn15005_c: chitobiose N-acetylglucosaminohydrolase | Chitobiose + H2O <-> 2 N-Acetyl-beta-D-glucosamine | cytosol | 3.2.1.52 | lby:Lbys_2580 or thr:TRQ7_00605 or csep:CP523_03815 or est:DN752_10245 | -
rxn15267_c: N-Acetylneuraminate pyruvate-lyase (N-acetyl-D-mannosamine-forming) | 5-acetamido-3,5-dideoxy-D-glycero-beta-D-galacto-non-2-ulopyranosonate <-> N-Acetyl-D-mannosamine + Pyruvate | cytosol | 4.1.3.3 | smf:Smon_1047 | -

Genes: smf:Smon_1438, fpd:CTM68_05740, prd:F7984_16780, smf:Smon_1208, lgo:JCM16774_0736, smf:Smon_0407, smf:Smon_0361, smf:Smon_0586, lby:Lbys_2580, thr:TRQ7_00605, csep:CP523_03815, est:DN752_10245, smf:Smon_1047, smf:Smon_1049, smf:Smon_0090, smf:Smon_1247